One subsystem of KBase model GCF_000013285.1, a genome-scale metabolic model of Clostridium perfringens ATCC 13124: 18 reactions and 9 genes.
The model file names no subsystems; reactions are grouped by the subsystem or pathway that their identifiers have in BiGG, VMH, KEGG or MetaCyc, so a group may be only a fragment of its pathway.

1. biotin-carboxyl-carrier-protein:carbon-dioxide ligase (ADP-forming), EC 6.3.4.14
   ATP + H2CO3 + Holo-[carboxylase] ⇌ ADP + Phosphate + H+ + Carboxybiotin-carboxyl-carrier protein  (cytosol)
   Genes: CPF_RS06495 and CPF_RS03315 and CPF_RS06485

2. [Acyl-carrier-protein] acetyltransferase
   CoA + H+ + hexadecanoyl-acp ⇌ Palmitoyl-CoA + ACP  (cytosol)
   Genes: CPF_RS06470

3. Malonyl-CoA:[acyl-carrier-protein] S-malonyltransferase, EC 2.3.1.39, 2.3.1.85, 2.3.1.86
   H+ + Malonyl-CoA + ACP ⇌ CoA + Malonyl-acyl-carrierprotein-  (cytosol)
   Genes: CPF_RS06470

4. butyryl-[acyl-carrier protein]:malonyl-[acyl-carrier-protein] C-acyltransferase (decarboxylating), EC 2.3.1.179, 2.3.1.180, 2.3.1.41
   Butyryl-ACP + Malonyl-acyl-carrierprotein- → CO2 + 3-Oxohexanoyl-[acp] + ACP  (cytosol)
   Genes: CPF_RS06480 and CPF_RS06465

5. (3R)-3-Hydroxyhexanoyl-[acyl-carrier-protein]:NADP+ oxidoreductase, EC 1.1.1.100, 2.3.1.85, 2.3.1.86
   NADP + D-3-Hydroxyhexanoyl-[acp] ⇌ NADPH + 3-Oxohexanoyl-[acp]  (cytosol)
   Genes: CPF_RS10620 and CPF_RS05660 and CPF_RS06475

6. acetyl-CoA:[acyl-carrier-protein] S-acetyltransferase, EC 2.3.1.179, 2.3.1.180, 2.3.1.38
   Acetyl-CoA + ACP ⇌ CoA + Acetyl-ACP  (cytosol)
   Genes: CPF_RS06480 and CPF_RS06465

7. Acyl-[acyl-carrier-protein]:malonyl-[acyl-carrier-protein] C-acyltransferase (decarboxylating), EC 2.3.1.179, 2.3.1.180, 2.3.1.41
   Malonyl-acyl-carrierprotein- + Acetyl-ACP → CO2 + Acetoacetyl-ACP + ACP  (cytosol)
   Genes: CPF_RS06480 and CPF_RS06465

8. (3R)-3-Hydroxybutanoyl-[acyl-carrier protein]:NADP+ oxidoreductase, EC 1.1.1.100, 2.3.1.85, 2.3.1.86
   NADP + (R)-3-Hydroxybutanoyl-[acyl-carrier protein] ⇌ NADPH + Acetoacetyl-ACP  (cytosol)
   Genes: CPF_RS10620 and CPF_RS05660 and CPF_RS06475

9. hexanoyl-[acyl-carrier protein]:malonyl-[acyl-carrier-protein] C-acyltransferase (decarboxylating), EC 2.3.1.179, 2.3.1.180, 2.3.1.41
   H+ + Hexanoyl-ACP + Malonyl-acyl-carrierprotein- → CO2 + 3-oxooctanoyl-acp + ACP  (cytosol)
   Genes: CPF_RS06480 and CPF_RS06465

10. (3R)-3-Hydroxyoctanoyl-[acyl-carrier-protein]:NADP+ oxidoreductase, EC 1.1.1.100, 2.3.1.85, 2.3.1.86
   NADP + (R)-3-Hydroxyoctanoyl-[acyl-carrier protein] ⇌ NADPH + H+ + 3-oxooctanoyl-acp  (cytosol)
   Genes: CPF_RS10620 and CPF_RS05660 and CPF_RS06475

11. Decanoyl-[acyl-carrier protein]:malonyl-[acyl-carrier-protein] C-acyltransferase (decarboxylating), EC 2.3.1.179, 2.3.1.180, 2.3.1.41
   Decanoyl-ACP + Malonyl-acyl-carrierprotein- → CO2 + 3-oxododecanoyl-acp + ACP  (cytosol)
   Genes: CPF_RS06480 and CPF_RS06465

12. (3R)-3-Hydroxydodecanoyl-[acyl-carrier-protein]:NADP+ oxidoreductase, EC 1.1.1.100, 2.3.1.85, 2.3.1.86
   NADP + D-3-Hydroxydodecanoyl-[acp] ⇌ NADPH + 3-oxododecanoyl-acp  (cytosol)
   Genes: CPF_RS10620 and CPF_RS05660 and CPF_RS06475

13. dodecanoyl-[acyl-carrier-protein]:malonyl-[acyl-carrier-protein] C-acyltransferase (decarboxylating), EC 2.3.1.179, 2.3.1.180, 2.3.1.41
   Dodecanoyl-ACP + Malonyl-acyl-carrierprotein- → CO2 + 3-oxotetradecanoyl-acp + ACP  (cytosol)
   Genes: CPF_RS06480 and CPF_RS06465

14. (3R)-3-Hydroxytetradecanoyl-[acyl-carrier-protein]:NADP+ oxidoreductase, EC 1.1.1.100, 2.3.1.85, 2.3.1.86
   NADP + HMA ⇌ NADPH + 3-oxotetradecanoyl-acp  (cytosol)
   Genes: CPF_RS10620 and CPF_RS05660 and CPF_RS06475

15. Tetradecanoyl-[acyl-carrier protein]:malonyl-[acyl-carrier-protein] C-acyltransferase (decarboxylating), EC 2.3.1.179, 2.3.1.180, 2.3.1.41
   Myristoyl-ACP + Malonyl-acyl-carrierprotein- → CO2 + 3-oxohexadecanoyl-acp + ACP  (cytosol)
   Genes: CPF_RS06480 and CPF_RS06465

16. (3R)-3-Hydroxypalmitoyl-[acyl-carrier-protein]:NADP+ oxidoreductase, EC 1.1.1.100, 2.3.1.85, 2.3.1.86
   NADP + R-3-hydroxypalmitoyl-acyl-carrierprotein- ⇌ NADPH + 3-oxohexadecanoyl-acp  (cytosol)
   Genes: CPF_RS10620 and CPF_RS05660 and CPF_RS06475

17. Octanoyl-[acyl-carrier protein]:malonyl-[acyl-carrier-protein] C-acyltransferase (decarboxylating), EC 2.3.1.179, 2.3.1.180, 2.3.1.41
   Octanoyl-ACP + Malonyl-acyl-carrierprotein- → CO2 + 3-oxodecanoyl-acp + ACP  (cytosol)
   Genes: CPF_RS06480 and CPF_RS06465

18. (3R)-3-Hydroxydecanoyl-[acyl-carrier-protein]:NADP+ oxidoreductase, EC 1.1.1.100, 2.3.1.85, 2.3.1.86
   NADP + (R)-3-Hydroxydecanoyl-[acyl-carrier protein] ⇌ NADPH + H+ + 3-oxodecanoyl-acp  (cytosol)
   Genes: CPF_RS10620 and CPF_RS05660 and CPF_RS06475

Genes: CPF_RS06480, CPF_RS06465, CPF_RS06495, CPF_RS03315, CPF_RS06485, CPF_RS06470, CPF_RS10620, CPF_RS05660, CPF_RS06475

Subsystem: Fatty acid biosynthesis